Pathway: Degradation of aromatic compounds - Dasypus novemcinctus (nine-banded armadillo)
KEGG pathway dnm01220
Organism: Dasypus novemcinctus (nine-banded armadillo) (Eukaryotes > Animals > Mammals > other Eutheria)
Derived from the reference map by orthology, which does not show that the pathway is active here.
Class: Pathway map

Microorganisms are known to be capable of degrading diverse chemical substances including man-made chemicals in the environment that are mostly aromatic compounds. This diagram illustrates combination patterns of reaction modules for biodegradation of aromatic compounds, consisting of three main types of ring dihydroxylation modules, followed by meta- or ortho-cleavage modules, together with an optional preprocessing module for converting methyl group to carboxyl group on the aromatic ring.

Reactions
epsilon-Caprolactone => 6-Hydroxyhexanoic acid. epsilon-Caprolactone + H2O <=> 6-Hydroxyhexanoic acid (R03751, EC 3.1.1.17). Catalysed by gluconolactonase: RGN (101445570).
6-Hydroxyhexanoic acid => Adipate semialdehyde. 6-Hydroxyhexanoic acid + NADP+ <=> Adipate semialdehyde + NADPH + H+ (R05231, EC 1.1.1.2). Catalysed by alcohol dehydrogenase (NADP+): AKR1A1 (101438475).
1-Hydroxymethylnaphthalene => 1-Naphthaldehyde. 1-Hydroxymethylnaphthalene + NAD+ <=> 1-Naphthaldehyde + NADH + H+ (R06917, EC 1.1.1.1). Catalysed by S-(hydroxymethyl)glutathione dehydrogenase / alcohol dehydrogenase: ADH5 (101422665).
(2-Naphthyl)methanol => 2-Naphthaldehyde. (2-Naphthyl)methanol + NAD+ <=> 2-Naphthaldehyde + NADH + H+ (R06927, EC 1.1.1.1). Catalysed by S-(hydroxymethyl)glutathione dehydrogenase / alcohol dehydrogenase: ADH5.
